Cysteine Metabolism in an organism or community that the file does not name
Subsystem of SRR9205553.asm1 (Gibbons-Lab/2021_microbiome_course_data), a genome-scale metabolic model of an organism or community that the file does not name. It holds 17 reactions and 29 genes.
The model file names no subsystems; reactions are grouped by the subsystem or pathway that their identifiers have in BiGG, VMH, KEGG or MetaCyc, so a group may be only a fragment of its pathway.

1. 3-sulfino-alanine transaminase (irreversible), EC 2.6.1.1
   3-Sulfino-L-alanine + 2-Oxoglutarate + H+ <=> 3-Sulfinopyruvate + L-Glutamate  (cytosol)
   Genes: k141_36_155 or k141_70_6
   MetaNetX MNXR94980

2. Alanyl aminopeptidase (cys-gly), EC 3.4.11.1, 3.4.11.2, 3.4.11.23, 3.4.13.-, 3.4.13.18
   Cys Gly + H2O => L-Cysteine + Glycine  (cytosol)
   Genes: k141_117_118 or k141_22_74 or k141_23_113 or (k141_54_54 and k141_81_218)
   Rhea 28783, 28784; KEGG R00899; MetaNetX MNXR95828

3. Cysteine Desulfhydrase, EC 4.4.1.1, 4.4.1.28, 4.4.1.8
   L-Cysteine + H2O => Hydrogen sulfide + Ammonium + Pyruvate  (cytosol)
   Genes: k141_100_4 or k141_113_15 or k141_36_46 or k141_75_28 or k141_94_56
   Rhea 24931, 24932; KEGG R00782; MetaNetX MNXR96994

4. Cysteine synthase, EC 2.5.1.47, 2.5.1.65
   O-Acetyl-L-serine + Hydrogen sulfide => Acetate + L-Cysteine + H+  (cytosol)
   Genes: k141_103_244 or k141_113_15 or k141_67_9
   Rhea 14829, 14830; KEGG R00897; MetaNetX MNXR97007

5. Cysteine desulfurase
   L-Cysteine <=> L-Alanine + Sulfur  (cytosol)
   Genes: k141_59_71
   MetaNetX MNXR138195

6. Cysteine transaminase, EC 2.6.1.1, 2.6.1.3
   2-Oxoglutarate + L-Cysteine => L-Glutamate + Mercaptopyruvate  (cytosol)
   Genes: k141_36_155 or k141_59_365 or k141_70_6
   Rhea 17441, 17442; KEGG R00895, R00896; MetaNetX MNXR96990

7. Cysteine synthase, EC 2.5.1.47, 2.5.1.65
   O-Acetyl-L-serine + Hydrogen sulfide => Acetate + L-Cysteine + H+  (cytosol)
   Genes: k141_103_244
   Rhea 14829, 14830; KEGG R00897; MetaNetX MNXR97007

8. ASPA2
   3-Sulfino-L-alanine + 2-Oxoglutarate + H+ => 3-Sulfinopyruvate + L-Glutamate  (cytosol)
   Genes: k141_70_6

9. Sulfate adenyltransferase, EC 2.7.7.4
   ATP + GTP + H2O + Sulfate => Adenosine 5'-phosphosulfate + GDP + Phosphate + Diphosphate  (cytosol)
   Genes: k141_25_74 and k141_25_75
   MetaNetX MNXR104241

10. Adenylyl-sulfate kinase, EC 2.7.1.25
   Adenosine 5'-phosphosulfate + ATP => ADP + H+ + 3'-Phosphoadenylyl sulfate  (cytosol)
   Genes: k141_25_73 or k141_25_75 or (k141_25_74 and k141_25_75)
   Rhea 24152, 24153; KEGG R00509; MetaNetX MNXR95159

11. Phosphoadenylyl-sulfate reductase (thioredoxin), EC 1.8.4.8
   3'-Phosphoadenylyl sulfate + Reduced thioredoxin => 2 H+ + Adenosine 3',5'-bisphosphate + Sulfite + Oxidized thioredoxin  (cytosol)
   Genes: k141_113_120 or k141_113_218 or k141_39_47
   KEGG R02021; MetaNetX MNXR102376

12. 3',5'-bisphosphate nucleotidase, EC 3.1.3.7, 3.1.3.97
   H2O + Adenosine 3',5'-bisphosphate => AMP + Phosphate  (cytosol)
   Genes: k141_25_71
   Rhea 10040, 10041; KEGG R00188; MetaNetX MNXR96321

13. Sulfite reductase (NADPH2), EC 1.8.1.2
   5 H+ + 3 Nicotinamide adenine dinucleotide phosphate - reduced + Sulfite => 3 H2O + Hydrogen sulfide + 3 Nicotinamide adenine dinucleotide phosphate  (cytosol)
   Genes: k141_22_129 or k141_56_3
   Rhea 13801, 13802; KEGG R00858; MetaNetX MNXR104650

14. Serine O-acetyltransferase, EC 2.3.1.30
   Acetyl-CoA + L-Serine <=> O-Acetyl-L-serine + Coenzyme A  (cytosol)
   Genes: k141_103_447 or k141_25_51 or k141_81_100
   Rhea 24560, 24561; KEGG R00586; MetaNetX MNXR104275

15. Cysteine synthase  Thiosulfate, EC 2.5.1.47, 2.5.1.49, 4.2.99.8
   O-Acetyl-L-serine + Reduced thioredoxin + Thiosulfate => Acetate + L-Cysteine + H+ + Sulfite + Oxidized thioredoxin  (cytosol)
   Genes: k141_103_244 or k141_113_15
   KEGG R04859; MetaNetX MNXR95636

16. O-acetyl-L-serine sulfhydrylase, EC 2.5.1.47
   O-Acetyl-L-serine + Thiosulfate => Acetate + S-Sulfo-L-cysteine  (cytosol)
   Genes: k141_102_4 or k141_103_244
   Rhea 30891, 30892; KEGG R03132; MetaNetX MNXR95415

17. S-sulfo-L-cysteine sulfite lyase
   2 Reduced glutathione + S-Sulfo-L-cysteine => L-Cysteine + Oxidized glutathione + H+ + Sulfite  (cytosol)
   MetaNetX MNXR104299

Genes: k141_36_155, k141_70_6, k141_25_73, k141_25_75, k141_25_74, k141_103_244, k141_113_15, k141_117_118, k141_22_74, k141_23_113, k141_54_54, k141_81_218, k141_25_71, k141_100_4, k141_36_46, k141_75_28, k141_94_56, k141_59_71, k141_67_9, k141_59_365, k141_113_120, k141_113_218, k141_39_47, k141_103_447, k141_25_51, k141_81_100, k141_102_4, k141_22_129, k141_56_3